Biosynthesis of vancomycin group antibiotics in Morganella morganii subsp. morganii KT
Subsystem of Path2Models BMID000000142651, a genome-scale metabolic model of Morganella morganii subsp. morganii KT. It holds 1 reaction and 1 gene.
The model assigns no subsystems; reactions are grouped by the KEGG pathway of their KEGG reaction, so a group may be only a fragment of its pathway. Arrows are two-way because the pipeline did not curate directions.

- H2O + dTDP-4-dehydro-6-deoxy-alpha-D-glucose ⇌ dTDP-alpha-D-glucose in the intracellular. dTDPglucose 4,6-hydro-lyase (EC 4.2.1.46), encoded by MU9_251. KEGG R06513.